Fatty acid oxidation in Staphylococcus aureus M0799
Subsystem of AGORA2 Staphylococcus aureus M0799, a genome-scale metabolic model of Staphylococcus aureus M0799, version 2.01. It holds 9 reactions and 8 genes.

- Acetyl-CoA + Butanoyl-CoA <-> 3-Oxohexanoyl-CoA + CoA in the cytosol. acetyl-CoA C-acyltransferase (butanoyl-CoA) (r) (EC 2.3.1.16), encoded by (U3I_RS09040 or U3I_RS10870 or U3I_RS09815) or (U3I_RS10870 or U3I_RS09815).
- Acetyl-CoA + Hexanoyl-CoA (n-C6:0CoA) <-> 3-Oxooctanoyl-CoA + CoA in the cytosol. acetyl-CoA C-acyltransferase (hexanoyl-CoA) (r) (EC 2.3.1.16), encoded by U3I_RS09040 or U3I_RS10870 or U3I_RS09815.
- Acetyl-CoA + Octanoyl-CoA (n-C8:0CoA) <-> 3-Oxodecanoyl-CoA + CoA in the cytosol. acetyl-CoA C-acyltransferase (octanoyl-CoA) (r) (EC 2.3.1.16), encoded by U3I_RS09040 or U3I_RS10870 or U3I_RS09815.
- Acetyl-CoA + Decanoyl-CoA (n-C10:0CoA) <-> 3-Oxododecanoyl-CoA + CoA in the cytosol. acetyl-CoA C-acyltransferase (decanoyl-CoA) (r) (EC 2.3.1.16), encoded by U3I_RS09815 or U3I_RS09040 or U3I_RS10870.
- Acetyl-CoA + Dodecanoyl-CoA (n-C12:0CoA) <-> 3-Oxotetradecanoyl-CoA + CoA in the cytosol. acetyl-CoA C-acyltransferase (dodecanoyl-CoA) (r) (EC 2.3.1.16), encoded by U3I_RS10870 or U3I_RS09040 or U3I_RS09815.
- Acetyl-CoA + Tetradecanoyl-CoA (n-C14:0CoA) <-> 3-oxopalmitoyl-CoA(4-) + CoA in the cytosol. acetyl-CoA C-acyltransferase (tetradecanoyl-CoA) (r) (EC 2.3.1.16), encoded by U3I_RS09815 or U3I_RS10870 or U3I_RS09040.
- Acetyl-CoA + ATP + Bicarbonate -> ADP + H+ + Malonyl-CoA + phosphate in the cytosol. Acetyl Coenzyme A Carboxylase (EC 6.4.1.2), encoded by U3I_RS16465 or U3I_RS16470.
- acyl carrier protein + Malonyl-CoA <-> CoA + Malonyl-[acyl-carrier protein] in the cytosol. Malonyl Coenzyme A-Acp Transacylase (EC 2.3.1.85), encoded by U3I_RS14075.
- acyl carrier protein + Acetyl-CoA <-> Acetyl-ACP + CoA in the cytosol. Acetyl Coenzyme A Acp Transacylase (EC 2.3.1.38), encoded by U3I_RS12775 and U3I_RS12780.